Acidaminococcus fermentans DSM 20731 (cgj-tang/MAMBO_MCMC_run): Glycine, serine, alanine, and threonine metabolism
Organism: Acidaminococcus fermentans DSM 20731
4 reactions and 8 genes.
The model file names no subsystems; reactions are grouped by the subsystem or pathway that their identifiers have in BiGG, VMH, KEGG or MetaCyc, so a group may be only a fragment of its pathway.

reaction | equation | compartment | EC | gene rule | PMID
ASPKi: aspartate kinase, irreversible | L-aspartate(1-) + ATP → 4-Phospho-L-aspartate + ADP | cytosol | - | 591001.3.peg.1167 [g95] | -
HSDx: homoserine dehydrogenase (NADH) | L-homoserine + NAD+ ⇌ L-Aspartate 4-semialdehyde + H+ + NADH | cytosol | 1.1.1.3 | 591001.3.peg.1206 [g304] | -
PGCDr: 3-Phospho-D-glycerateNAD+ 2-oxidoreductase | 3-Phospho-D-glycerate + NAD+ ⇌ 3-phosphonatooxypyruvate(3-) + H+ + NADH | cytosol | 1.1.1.95 | 591001.3.peg.1503 [g400] or 591001.3.peg.2025 [g401] or 591001.3.peg.2030 [g402] or 591001.3.peg.71 [g403] or 591001.3.peg.76 [g404] | -
THRAr: Threonine Aldolase | L-threonine ⇌ acetaldehyde + Glycine | cytosol | 4.1.2.5 | 591001.3.peg.702 [g483] | -

Genes: 591001.3.peg.1167, 591001.3.peg.1206, 591001.3.peg.1503, 591001.3.peg.2025, 591001.3.peg.2030, 591001.3.peg.71, 591001.3.peg.76, 591001.3.peg.702